# Two-component system - Serratia sp. AS13
KEGG pathway sra02020
Organism: Serratia sp. AS13 (Prokaryotes > Bacteria > Enterobacteria > Serratia)
Genes are placed on KEGG's reference pathway by orthology. The organism may not use every step.
Class: Environmental Information Processing > Signal transduction

## Interactions and regulation (reference wiring, genes placed by orthology)
  Key: -> activation, -| inhibition, => induced expression, =| repressed expression, --- binding, -+- dissociation, ..> indirect effect, -/- lost interaction, ... state change.
  Orthophosphate is linked to SerAS13_0967 [phoR] (relation type not given)
  SerAS13_0967 [phoR] -> SerAS13_0966 [phoB] (phosphorylation)
  SerAS13_0966 [phoB] => SerAS13_1500 [ALP]/SerAS13_4394 [ALP]
  Nitrate/Nitrite is linked to SerAS13_2984 [narX] and SerAS13_3680 [narQ] (relation type not given)
  SerAS13_2984 [narX] -> SerAS13_2985 [narL] (phosphorylation)
  SerAS13_2985 [narL] =| SerAS13_0358 [frdA]; SerAS13_0357 [frdB]; SerAS13_0356 [frdC]; SerAS13_0355 [frdD]
  SerAS13_2985 [narL] => SerAS13_2967 [narG]; SerAS13_2966 [narH]; SerAS13_2965 [narJ]; SerAS13_2964 [narI]
  SerAS13_3680 [narQ] -> SerAS13_3681 [narP]; SerAS13_2985 [narL] (phosphorylation)
  Magnesium cation is linked to SerAS13_1967 [phoQ] (relation type not given)
  SerAS13_1967 [phoQ] -> SerAS13_1968 [phoP] (phosphorylation)
  SerAS13_1968 [phoP] => SerAS13_4333 [pagC]/SerAS13_4337 [pagC]; SerAS13_3195 [phoN]
  Polymyxin B is linked to SerAS13_1967 [phoQ] (relation type not given)
  Potassium cation is linked to SerAS13_4713 [envZ] (relation type not given)
  SerAS13_4713 [envZ] -> SerAS13_4714 [ompR] (phosphorylation)
  SerAS13_4714 [ompR] => SerAS13_3462 [ompC]; SerAS13_1702 [ompF]
  D-Glucose 6-phosphate is linked to SerAS13_0096 [uhpC] (relation type not given)
  SerAS13_0096 [uhpC] -> SerAS13_0095 [uhpB]
  SerAS13_0095 [uhpB] -> SerAS13_0094 [uhpA] (phosphorylation)
  SerAS13_2587 [rstB] -> SerAS13_2586 [rstA] (phosphorylation)
  SerAS13_4908 [cpxA] -> SerAS13_4907 [cpxR] (phosphorylation)
  SerAS13_4907 [cpxR] => SerAS13_0723 [degP]; SerAS13_4432 [mzrA]
  SerAS13_4432 [mzrA] -> SerAS13_4713 [envZ]
  SerAS13_4104 [creC] -> SerAS13_4105 [creB] (phosphorylation)
  D-Glucose is linked to the complex of SerAS13_3466 [rcsC] + SerAS13_3951 [rcsF] (relation type not given)
  the complex of SerAS13_3466 [rcsC] + SerAS13_3951 [rcsF] -> SerAS13_3464 [rcsD] (phosphorylation)
  SerAS13_3464 [rcsD] -> the complex of SerAS13_3127 [rcsA] + SerAS13_3465 [rcsB]/SerAS13_4039 [rcsB] (phosphorylation)
  SerAS13_0768 [csrA] => SerAS13_0725 [barA]
  SerAS13_0725 [barA] -> SerAS13_1798 [uvrY] (phosphorylation)
  Fe3+ is linked to SerAS13_0417 [basS] (relation type not given)
  SerAS13_0417 [basS] -> SerAS13_0418 [basR] (phosphorylation)
  SerAS13_0418 [basR] => SerAS13_2097 [arnB]
  SerAS13_3764 [baeS] -> SerAS13_3765 [baeR] (phosphorylation)
  SerAS13_3765 [baeR] => SerAS13_3763 [mdtD]; SerAS13_3683 [acrD]
  SerAS13_3765 [baeR] =| SerAS13_3760 [mdtA]; SerAS13_3761 [mdtB]; SerAS13_3762 [mdtC]
  SerAS13_1259 [fimZ] => SerAS13_2221 [ampC]
  L-Noradrenaline/L-Adrenaline -> SerAS13_4197 [qseC]
  SerAS13_4197 [qseC] -> SerAS13_4198 [qseB] (phosphorylation)
  SerAS13_4198 [qseB] => SerAS13_3024 [fliC]; SerAS13_3023 [fliA]; SerAS13_3080 [motA]; SerAS13_3082 [flhD]; SerAS13_3081 [flhC]
  Potassium cation -> SerAS13_1218 [kdpD]
  SerAS13_1218 [kdpD] -> SerAS13_1217 [kdpE] (phosphorylation)
  SerAS13_1217 [kdpE] => SerAS13_1221 [kdpA]; SerAS13_1220 [kdpB]; SerAS13_1219 [kdpC]
  Ubiquinone/Menaquinone/2-Demethylmenaquinone -| SerAS13_4448 [arcB]
  SerAS13_4448 [arcB] -> SerAS13_0621 [arcA] (phosphorylation)
  SerAS13_3539 [tctE] -> SerAS13_3540 [tctD] (phosphorylation)
  SerAS13_3540 [tctD] => SerAS13_3544 [tctA]; SerAS13_3543 [tctB]; SerAS13_3542 [tctC]
  SerAS13_3982 [glnD] -> SerAS13_3842 [glnB]
  SerAS13_3842 [glnB] -> SerAS13_4968 [glnL]
  SerAS13_4968 [glnL] -> SerAS13_4969 [glnG] (phosphorylation)
  SerAS13_4969 [glnG] => SerAS13_4967 [glnA]
  Zinc cation/Lead is linked to SerAS13_1132 [zraS] (relation type not given)
  Nitrogen is linked to SerAS13_4968 [glnL] (relation type not given)
  L-Noradrenaline/L-Adrenaline is linked to SerAS13_4197 [qseC] (relation type not given)
  SerAS13_4197 [qseC] -> SerAS13_3846 [glrK] (indirect effect)
  SerAS13_3846 [glrK] -> the complex of SerAS13_3844 [glrR] + SerAS13_4473 [rpoN] (phosphorylation)
  the complex of SerAS13_3078 [cheA] + SerAS13_0403 [tsr] group (SerAS13_0403 [tsr], SerAS13_3075 [tsr], SerAS13_0039 [tar], SerAS13_3074 [tap]) + SerAS13_3077 [cheW] -> SerAS13_3071 [cheY]; SerAS13_3072 [cheB] (phosphorylation)
  SerAS13_3072 [cheB] -| SerAS13_0403 [tsr] group (demethylation)
  SerAS13_3073 [cheR] -> SerAS13_0403 [tsr] group (methylation)
  Citrate is linked to SerAS13_3927 [dpiB] (relation type not given)
  SerAS13_3927 [dpiB] -> SerAS13_3299 [dpiA]/SerAS13_3928 [dpiA] (phosphorylation)
  SerAS13_3299 [dpiA]/SerAS13_3928 [dpiA] => SerAS13_3298 [citC]; SerAS13_3297 [citD]; SerAS13_3296 [citE]; SerAS13_3295 [citF]; SerAS13_3294 [citX]; SerAS13_3293 [citG]; SerAS13_3292 [citT]
  Fumarate is linked to SerAS13_1916 [dcuS] (relation type not given)
  SerAS13_1916 [dcuS] -> SerAS13_1915 [dcuR] (phosphorylation)
  Pyruvate -> SerAS13_4681 [btsS]
  SerAS13_4681 [btsS] -> SerAS13_4680 [btsR] (phosphorylation)
  SerAS13_4680 [btsR] => SerAS13_0517 [btsT]
  Pyruvate -> SerAS13_3598 [pyrS]
  SerAS13_3598 [pyrS] -> SerAS13_3599 [pyrR] (phosphorylation)
  SerAS13_3599 [pyrR] => SerAS13_3092 [oxlT]/SerAS13_3601 [oxlT]
  SerAS13_3062 [flgM] -| SerAS13_3023 [fliA]

## Genes
  SerAS13_0967: PAS/PAC sensor signal transduction histidine kinase [K07636; EC 2.7.13.3]
  SerAS13_0966: two component transcriptional regulator PhoB, winged helix family [K07657]
  SerAS13_1500: Alkaline phosphatase [K01077; EC 3.1.3.1]
  SerAS13_4394: Alkaline phosphatase [K01077; EC 3.1.3.1]
  SerAS13_0968: phosphate binding protein [K02040]
  SerAS13_5009: phosphate ABC transporter, periplasmic phosphate-binding protein [K02040]
  SerAS13_1967: integral membrane sensor signal transduction histidine kinase [K07637; EC 2.7.13.3]
  SerAS13_1968: two component transcriptional regulator, winged helix family [K07660]
  SerAS13_4333: virulence-related outer membrane protein [K07804]
  SerAS13_4337: virulence-related outer membrane protein [K07804]
  SerAS13_3195: Acid phosphatase [K09474; EC 3.1.3.2]
  SerAS13_4713: integral membrane sensor signal transduction histidine kinase [K07638; EC 2.7.13.3]
  SerAS13_4714: two component transcriptional regulator, winged helix family [K07659]
  SerAS13_3462: porin Gram-negative type [K09475]
  SerAS13_1702: porin Gram-negative type [K09476]
  SerAS13_4908: integral membrane sensor signal transduction histidine kinase [K07640; EC 2.7.13.3]
  SerAS13_4907: two component transcriptional regulator, winged helix family [K07662]
  SerAS13_4432: hypothetical protein [K25864]
  SerAS13_2587: integral membrane sensor signal transduction histidine kinase [K07639; EC 2.7.13.3]
  SerAS13_2586: two component transcriptional regulator, winged helix family [K07661]
  SerAS13_0723: protease Do [K04771; EC 3.4.21.107]
  SerAS13_4104: integral membrane sensor signal transduction histidine kinase [K07641; EC 2.7.13.3]
  SerAS13_4105: two component transcriptional regulator, winged helix family [K07663]
  SerAS13_3764: integral membrane sensor signal transduction histidine kinase [K07642; EC 2.7.13.3]
  SerAS13_3765: two component transcriptional regulator, winged helix family [K07664]
  SerAS13_3760: efflux transporter, RND family, MFP subunit [K07799]
  SerAS13_3761: Multidrug resistance protein mdtB [K07788]
  SerAS13_3762: Multidrug resistance protein mdtC [K07789]
  SerAS13_3763: multidrug resistance protein mdtD [K18326]
  SerAS13_3683: transporter, hydrophobe/amphiphile efflux-1 (HAE1) family [K18324]
  SerAS13_0417: integral membrane sensor signal transduction histidine kinase [K07643; EC 2.7.13.3]
  SerAS13_0418: two component transcriptional regulator, winged helix family [K07771]
  SerAS13_2097: UDP-4-amino-4-deoxy-L-arabinose--oxoglutarate aminotransferase [K07806; EC 2.6.1.87]
  SerAS13_4197: integral membrane sensor signal transduction histidine kinase [K07645; EC 2.7.13.3]
  SerAS13_4198: two component transcriptional regulator, winged helix family [K07666]
  SerAS13_3082: Transcriptional activator FlhD [K02403]
  SerAS13_3081: flagellar transcriptional activator FlhC [K02402]
  SerAS13_3024: flagellin domain protein [K02406]
  SerAS13_3023: RNA polymerase, sigma 28 subunit, FliA/WhiG [K02405]
  SerAS13_3080: flagellar motor stator protein MotA [K02556]
  SerAS13_1218: osmosensitive K+ channel signal transduction histidine kinase [K07646; EC 2.7.13.3]
  SerAS13_1217: two component transcriptional regulator, winged helix family [K07667]
  SerAS13_1221: Potassium-transporting ATPase A chain [K01546]
  SerAS13_1220: Potassium-transporting ATPase B chain [K01547; EC 7.2.2.6]
  SerAS13_1219: Potassium-transporting ATPase C chain [K01548]
  SerAS13_3376: NapC/NirT cytochrome c domain protein [K03532]
  SerAS13_4448: multi-sensor hybrid histidine kinase [K07648; EC 2.7.13.3]
  SerAS13_0621: two component transcriptional regulator, winged helix family [K07773]
  SerAS13_3539: integral membrane sensor signal transduction histidine kinase [K07649; EC 2.7.13.3]
  SerAS13_3540: two component transcriptional regulator, winged helix family [K07774]
  SerAS13_3544: protein of unknown function DUF112 transmembrane [K07793]
  SerAS13_3543: tricarboxylic transport [K07794]
  SerAS13_3542: hypothetical protein [K07795]
  SerAS13_0001: Chromosomal replication initiator protein dnaA [K02313]
  SerAS13_2307: peptidase M15D vanX D-ala-D-ala dipeptidase [K08641; EC 3.4.13.22]
  SerAS13_3625: TonB-dependent siderophore receptor [K19611]
  SerAS13_3927: signal transduction histidine kinase regulating citrate/malate metabolism [K07700; EC 2.7.13.3]
  SerAS13_3299: response regulator receiver and unknown domain protein [K07702]
  SerAS13_3928: response regulator receiver and unknown domain protein [K07702]
  SerAS13_3298: citrate lyase ligase [K01910; EC 6.2.1.22]
  SerAS13_3297: Citrate lyase acyl carrier protein [K01646]
  SerAS13_3296: citrate lyase, beta subunit [K01644; EC 4.1.3.34]
  SerAS13_3295: citrate lyase, alpha subunit [K01643; EC 2.8.3.10]
  SerAS13_3294: holo-ACP synthase CitX [K05964; EC 2.7.7.61]
  SerAS13_3293: triphosphoribosyl-dephospho-CoA synthase CitG [K05966; EC 2.4.2.52]
  SerAS13_3292: anion transporter [K09477]
  SerAS13_1916: signal transduction histidine kinase regulating citrate/malate metabolism [K07701; EC 2.7.13.3]
  SerAS13_1915: response regulator receiver and unknown domain protein [K07703]
  SerAS13_1537: NAD-dependent malic enzyme [K00027; EC 1.1.1.38]
  SerAS13_2041: Citrate carrier protein [K11616]
  SerAS13_4681: signal transduction histidine kinase, LytS [K27882; EC 2.7.13.3]
  SerAS13_4680: two component transcriptional regulator, LytTR family [K27883]
  SerAS13_0517: carbon starvation protein CstA [K23676]
  SerAS13_3598: signal transduction histidine kinase, LytS [K27884; EC 2.7.13.3]
  SerAS13_3599: two component transcriptional regulator, LytTR family [K27885]
  SerAS13_3092: major facilitator superfamily MFS_1 [K08177]
  SerAS13_3601: major facilitator superfamily MFS_1 [K08177]
  SerAS13_2984: integral membrane sensor signal transduction histidine kinase [K07673; EC 2.7.13.3]
  SerAS13_2985: two component transcriptional regulator, LuxR family [K07684]
  SerAS13_3680: integral membrane sensor signal transduction histidine kinase [K07674; EC 2.7.13.3]
  SerAS13_3681: two component transcriptional regulator, LuxR family [K07685]
  SerAS13_2967: nitrate reductase, alpha subunit [K00370; EC 1.7.5.1, 1.7.99.-]
  SerAS13_2966: nitrate reductase, beta subunit [K00371; EC 1.7.5.1, 1.7.99.-]
  SerAS13_2964: respiratory nitrate reductase, gamma subunit [K00374; EC 1.7.5.1, 1.7.99.-]
  SerAS13_2965: nitrate reductase molybdenum cofactor assembly chaperone [K00373]
  SerAS13_0358: fumarate reductase, flavoprotein subunit [K00244; EC 1.3.5.1]
  SerAS13_0357: succinate dehydrogenase and fumarate reductase iron-sulfur protein [K00245; EC 1.3.5.1]
  SerAS13_0356: Fumarate reductase subunit C [K00246]
  SerAS13_0355: Fumarate reductase subunit D [K00247]
  SerAS13_0096: phosphoglycerate transporter [K07783]
  SerAS13_0095: integral membrane sensor signal transduction histidine kinase [K07675; EC 2.7.13.3]
  SerAS13_0094: two component transcriptional regulator, LuxR family [K07686]
  SerAS13_3951: outer membrane lipoprotein [K06080]
  SerAS13_3466: integral membrane sensor hybrid histidine kinase [K07677; EC 2.7.13.3]
  SerAS13_3464: multi-sensor signal transduction histidine kinase [K07676; EC 2.7.13.3]
  SerAS13_3127: regulatory protein LuxR [K07781]
  SerAS13_3465: two component transcriptional regulator, LuxR family [K07687]
  SerAS13_4039: transcriptional regulator, LuxR family [K07687]
  SerAS13_0725: multi-sensor hybrid histidine kinase [K07678; EC 2.7.13.3]
  SerAS13_1798: two component transcriptional regulator, LuxR family [K07689]
  SerAS13_0768: carbon storage regulator, CsrA [K03563]
  SerAS13_1258: Hpt sensor hybrid histidine kinase [K07679; EC 2.7.13.3]
  SerAS13_1259: two component transcriptional regulator, LuxR family [K07688]
  SerAS13_2221: Beta-lactamase [K01467; EC 3.5.2.6]
  SerAS13_2048: Spore coat protein U [K27078]
  SerAS13_2051: Spore coat protein U [K27078]
  SerAS13_2052: Spore coat protein U [K27078]
  SerAS13_2053: Spore coat protein U [K27078]
  SerAS13_1110: Pili assembly chaperone [K07346]
  SerAS13_2050: putative chaperone protein [K07346]
  SerAS13_4043: Pili assembly chaperone [K07346]
  SerAS13_1111: fimbrial biogenesis outer membrane usher protein [K07347]
  SerAS13_1493: fimbrial biogenesis outer membrane usher protein [K07347]
  SerAS13_2049: fimbrial biogenesis outer membrane usher protein [K07347]
  SerAS13_4042: fimbrial biogenesis outer membrane usher protein [K07347]
  SerAS13_3982: UTP-GlnB uridylyltransferase, GlnD [K00990; EC 2.7.7.59]
  SerAS13_3842: nitrogen regulatory protein P-II [K04751]
  SerAS13_4968: signal transduction histidine kinase, nitrogen specific, NtrB [K07708; EC 2.7.13.3]
  SerAS13_4969: nitrogen metabolism transcriptional regulator, NtrC, Fis Family [K07712]
  SerAS13_4967: glutamine synthetase, type I [K01915; EC 6.3.1.2]
  SerAS13_1132: integral membrane sensor signal transduction histidine kinase [K07709; EC 2.7.13.3]
  SerAS13_0114: C4-dicarboxylate transport protein [K11103]
  SerAS13_4473: RNA polymerase, sigma 54 subunit, RpoN [K03092]
  SerAS13_3846: integral membrane sensor signal transduction histidine kinase [K07711; EC 2.7.13.3]
  SerAS13_3844: putative two component, sigma54 specific, transcriptional regulator [K07715]
  SerAS13_3073: MCP methyltransferase, CheR-type [K00575; EC 2.1.1.80]
  SerAS13_0403: methyl-accepting chemotaxis sensory transducer [K05874]
  SerAS13_3075: methyl-accepting chemotaxis sensory transducer [K05874]
  SerAS13_0039: methyl-accepting chemotaxis sensory transducer [K05875]
  SerAS13_3074: methyl-accepting chemotaxis sensory transducer [K05877]
  SerAS13_3077: CheW protein [K03408]
  SerAS13_3078: CheA signal transduction histidine kinase [K03407; EC 2.7.13.3]
  SerAS13_3071: response regulator receiver protein [K03413]
  SerAS13_3072: response regulator receiver modulated CheB methylesterase [K03412; EC 3.1.1.61, 3.5.1.44]
  SerAS13_1183: Phosphonate-transporting ATPase [K10004; EC 7.4.2.1]
  SerAS13_1184: polar amino acid ABC transporter, inner membrane subunit [K10002]
  SerAS13_1185: polar amino acid ABC transporter, inner membrane subunit [K10003]
  SerAS13_1186: ABC-type transporter, periplasmic subunit family 3 [K10001]
  SerAS13_3184: transcriptional regulator, Crp/Fnr family [K10914]
  SerAS13_3185: transcriptional regulator, Crp/Fnr family [K10914]
  SerAS13_4673: transcriptional regulator, Crp/Fnr family [K10914]
  SerAS13_4839: Enoyl-CoA hydratase/isomerase [K13816]
  SerAS13_4243: Glutaminase [K01425; EC 3.5.1.2]
  SerAS13_1244: cytochrome bd ubiquinol oxidase subunit I [K00425; EC 7.1.1.7]
  SerAS13_2951: cytochrome bd ubiquinol oxidase subunit I [K00425; EC 7.1.1.7]
  SerAS13_3714: cytochrome bd ubiquinol oxidase subunit I [K00425; EC 7.1.1.7]
  SerAS13_1245: cytochrome d ubiquinol oxidase, subunit II [K00426; EC 7.1.1.7]
  SerAS13_2952: cytochrome d ubiquinol oxidase, subunit II [K00426; EC 7.1.1.7]
  SerAS13_3713: cytochrome d ubiquinol oxidase, subunit II [K00426; EC 7.1.1.7]
  SerAS13_1246: cyd operon protein YbgT [K00424; EC 7.1.1.7]
  SerAS13_4384: type I secretion outer membrane protein, TolC family [K12340]
  SerAS13_1557: polysaccharide export protein [K01991]
  SerAS13_2978: polysaccharide export protein [K01991]
  SerAS13_1558: protein tyrosine phosphatase [K25307; EC 3.1.3.48]
  SerAS13_1559: capsular exopolysaccharide family [K16692; EC 2.7.10.3]
  SerAS13_2977: capsular exopolysaccharide family [K16692; EC 2.7.10.3]
  SerAS13_0124: UDP-N-acetylglucosamine 2-epimerase [K01791; EC 5.1.3.14]
  SerAS13_0125: nucleotide sugar dehydrogenase [K02472; EC 1.1.1.336]
  SerAS13_3062: anti-sigma-28 factor, FlgM [K02398]
